Starch and sucrose metabolism in Erysipelotrichaceae nov ERR1204057
Subsystem of AGORA2 Erysipelotrichaceae nov ERR1204057, a genome-scale metabolic model of Erysipelotrichaceae nov ERR1204057, version 2.01. It holds 12 reactions and 16 genes.

reaction | equation | compartment | EC | gene rule | PMID
Amylomaltase (maltotriose) | Maltose + maltotriose → D-glucose + Maltotetraose | cytosol | 2.4.1.25 | ERR1204057.contigs.RAST.CDS.1763 | -
beta-glucosidase (methyl-alpha-D-glucoside) | Water + alpha-Methyl-D-glucoside ⇌ D-glucose + methanol | cytosol | 3.2.1.21 | ERR1204057.contigs.RAST.CDS.2337 or ERR1204057.contigs.RAST.CDS.2324 or ERR1204057.contigs.RAST.CDS.1241 or ERR1204057.contigs.RAST.CDS.1878 or ERR1204057.contigs.RAST.CDS.1456 or ERR1204057.contigs.RAST.CDS.1045 or ERR1204057.contigs.RAST.CDS.2322 or ERR1204057.contigs.RAST.CDS.2323 or ERR1204057.contigs.RAST.CDS.2074 | -
beta-glucosidase | Water + beta-Methylglucoside ⇌ D-glucose + methanol | cytosol | 3.2.1.21 | ERR1204057.contigs.RAST.CDS.2074 or ERR1204057.contigs.RAST.CDS.1045 or ERR1204057.contigs.RAST.CDS.1456 or ERR1204057.contigs.RAST.CDS.2322 or ERR1204057.contigs.RAST.CDS.2323 or ERR1204057.contigs.RAST.CDS.1878 or ERR1204057.contigs.RAST.CDS.1241 or ERR1204057.contigs.RAST.CDS.2324 or ERR1204057.contigs.RAST.CDS.2337 | -
Amylomaltase (maltotetraose) | Maltose + Maltotetraose → D-glucose + maltopentaose | cytosol | 2.4.1.25 | ERR1204057.contigs.RAST.CDS.1763 | -
Amylomaltase (maltopentaose) | Maltose + maltopentaose → D-glucose + Maltohexaose | cytosol | 2.4.1.25 | ERR1204057.contigs.RAST.CDS.1763 | -
Amylomaltase (maltohexaose) | Maltose + Maltohexaose → D-glucose + maltoheptaose | cytosol | 2.4.1.25 | ERR1204057.contigs.RAST.CDS.1763 | -
1,4-beta-D-Glucan glucohydrolase | cellobiose + Water → 2 D-glucose | cytosol | 3.2.1.21 | ERR1204057.contigs.RAST.CDS.2337 or ERR1204057.contigs.RAST.CDS.2324 or ERR1204057.contigs.RAST.CDS.1241 or ERR1204057.contigs.RAST.CDS.1878 or ERR1204057.contigs.RAST.CDS.2322 or ERR1204057.contigs.RAST.CDS.2323 or ERR1204057.contigs.RAST.CDS.1045 or ERR1204057.contigs.RAST.CDS.1456 or ERR1204057.contigs.RAST.CDS.2074 | -
beta-fructofuranosidase | Water + Sucrose 6-phosphate → D-Fructose + D-Glucose 6-phosphate | cytosol | 3.2.1.26 | ERR1204057.contigs.RAST.CDS.357 | -
glycogen synthase (ADPGlc) | ADP alpha-D-glucoside(2-) → ADP + Glycogen + proton | cytosol | 2.4.1.21 | ERR1204057.contigs.RAST.CDS.2244 or ERR1204057.contigs.RAST.CDS.2889 | -
glycogen phosphorylase | Glycogen + hydrogenphosphate → D-Glucose 1-phosphate | cytosol | - | ERR1204057.contigs.RAST.CDS.313 | -
maltose O-acetyltransferase | Acetyl-CoA + Maltose ⇌ Acetyl-maltose + Coenzyme A | cytosol | 2.3.1.79 | ERR1204057.contigs.RAST.CDS.2835 | -
trehalose-6-phosphate hydrolase | Water + alpha,alpha-Trehalose 6-phosphate → D-Glucose 6-phosphate + D-glucose | cytosol | 3.2.1.93 | ERR1204057.contigs.RAST.CDS.810 | -

Genes: ERR1204057.contigs.RAST.CDS.1763, ERR1204057.contigs.RAST.CDS.2337, ERR1204057.contigs.RAST.CDS.2324, ERR1204057.contigs.RAST.CDS.1241, ERR1204057.contigs.RAST.CDS.1878, ERR1204057.contigs.RAST.CDS.2322, ERR1204057.contigs.RAST.CDS.2323, ERR1204057.contigs.RAST.CDS.1045, ERR1204057.contigs.RAST.CDS.1456, ERR1204057.contigs.RAST.CDS.2074, ERR1204057.contigs.RAST.CDS.357, ERR1204057.contigs.RAST.CDS.313, ERR1204057.contigs.RAST.CDS.2244, ERR1204057.contigs.RAST.CDS.2889, ERR1204057.contigs.RAST.CDS.2835, ERR1204057.contigs.RAST.CDS.810